One subsystem of 28133.90 (emmamglass/PATHGENN), a genome-scale metabolic model of Prevotella nigrescens: 3 reactions and 2 genes.
The model file names no subsystems; reactions are grouped by the subsystem or pathway that their identifiers have in BiGG, VMH, KEGG or MetaCyc, so a group may be only a fragment of its pathway.
Identifiers like lbi:LEPBI_I1259 are KEGG genes, often of other species, which seem to stand in for this genome's matching genes.

1. Acyl-Coa Oxidase, EC 1.3.3.6
   Myristoyl-CoA + O2 => (2E)-Tetradecenoyl-CoA + H2O2  (cytosol)
   Genes: lbi:LEPBI_I1259

2. Acyl-Coa Oxidase, EC 1.3.3.6
   O2 + Palmitoyl-CoA => (2E)-Hexadecenoyl-CoA + H2O2  (cytosol)
   Genes: lbi:LEPBI_I1259

3. Acyl-Coa Oxidase, EC 1.3.3.6
   Hexanoyl-CoA + O2 => (2E)-Hexenoyl-CoA + H2O2  (cytosol)
   Genes: lbi:LEPBI_I1259 or fnu:FN1424

Genes: lbi:LEPBI_I1259, fnu:FN1424

Subsystem: fatty acid beta-oxidation II (peroxisome)